One subsystem of bin22.mdl (vicru93/Community-scale-metabolic-modelling-in-AD), a genome-scale metabolic model of an organism or community that the file does not name: 13 reactions and 22 genes.
The model file names no subsystems; reactions are grouped by the subsystem or pathway that their identifiers have in BiGG, VMH, KEGG or MetaCyc, so a group may be only a fragment of its pathway.

reaction | equation | compartment | EC | gene rule | PMID
5-Amino-2-oxopentanoate:2-oxoglutarate aminotransferase | 2-Oxoglutarate + L-histidinol-phosphate <-> L-Glutamate + imidazole acetol-phosphate | cytosol | 2.6.1.9 | bin22.fa_assembly.RAST.CDS.1879 and bin22.fa_assembly.RAST.CDS.1879_mRNA | -
5-Formiminotetrahydrofolate:L-glutamate N-formiminotransferase | L-Glutamate + 5-Formiminotetrahydrofolate <-> Tetrahydrofolate + N-Formimino-L-glutamate | cytosol | 2.1.2.5 | bin22.fa_assembly.RAST.CDS.864 or bin22.fa_assembly.RAST.CDS.864 | -
L-Histidinol-phosphate phosphohydrolase | H2O + L-histidinol-phosphate -> Phosphate + L-Histidinol | cytosol | 3.1.3.15 | bin22.fa_assembly.RAST.CDS.1618_mRNA and bin22.fa_assembly.RAST.CDS.1618 | -
L-Histidinol:NAD+ oxidoreductase | NAD + L-Histidinol <-> NADH + H+ + L-Histidinal | cytosol | 1.1.1.23 | bin22.fa_assembly.RAST.CDS.1878_mRNA and bin22.fa_assembly.RAST.CDS.1878 | -
L-Histidinal:NAD+ oxidoreductase | H2O + NAD + L-Histidinal -> NADH + 2 H+ + L-Histidine | cytosol | 1.1.1.23 | bin22.fa_assembly.RAST.CDS.1878_mRNA and bin22.fa_assembly.RAST.CDS.1878 | -
L-histidine ammonia-lyase (urocanate-forming) | L-Histidine -> NH3 + Urocanate | cytosol | 4.3.1.3 | bin22.fa_assembly.RAST.CDS.865 and bin22.fa_assembly.RAST.CDS.865_mRNA | -
4,5-Dihydro-4-oxo-5-imidazolepropanoate hydro-lyase | H+ + 4-Imidazolone-5-propanoate <-> H2O + Urocanate | cytosol | 4.2.1.49 | bin22.fa_assembly.RAST.CDS.1941 and bin22.fa_assembly.RAST.CDS.1941_mRNA | -
1-(5-phospho-D-ribosyl)-ATP:diphosphate phospho-alpha-D-ribosyl-transferase | ATP + PRPP -> PPi + H+ + Phosphoribosyl-ATP | cytosol | 2.4.2.17 | - | -
Phosphoribosyl-ATP pyrophosphohydrolase | H2O + Phosphoribosyl-ATP -> PPi + 2 H+ + Phosphoribosyl-AMP | cytosol | 3.6.1.31 | bin22.fa_assembly.RAST.CDS.1053 | -
1-(5-phospho-D-ribosyl)-AMP 1,6-hydrolase | H2O + Phosphoribosyl-AMP <-> phosphoribosylformiminoaicar-phosphate | cytosol | 3.5.4.19 | bin22.fa_assembly.RAST.CDS.1053 | -
N-(5'-Phospho-D-ribosylformimino)-5-amino-1- (5''-phospho-D-ribosyl)-4-imidazolecarboxamide ketol-isomerase | H+ + phosphoribosylformiminoaicar-phosphate <-> phosphoribulosylformimino-AICAR-phosphate | cytosol | 5.3.1.16 | bin22.fa_assembly.RAST.CDS.1386 and bin22.fa_assembly.RAST.CDS.1386_mRNA | -
Imidazole-glycerol-3-phosphate synthase | L-Glutamine + phosphoribulosylformimino-AICAR-phosphate -> L-Glutamate + 2 H+ + D-erythro-imidazol-glycerol-phosphate + AICAR | cytosol | 4.1.3.-, 4.3.2.10, 2.4.2.- | bin22.fa_assembly.RAST.CDS.1385 and bin22.fa_assembly.RAST.CDS.1387 and bin22.fa_assembly.RAST.CDS.1385_mRNA and bin22.fa_assembly.RAST.CDS.1387_mRNA | -
D-erythro-1-(Imidazol-4-yl)glycerol 3-phosphate hydro-lyase | D-erythro-imidazol-glycerol-phosphate -> H2O + imidazole acetol-phosphate | cytosol | 4.2.1.19 | bin22.fa_assembly.RAST.CDS.1880 and bin22.fa_assembly.RAST.CDS.1388 and bin22.fa_assembly.RAST.CDS.1880_mRNA and bin22.fa_assembly.RAST.CDS.1388_mRNA | -

Subsystem: Histidine metabolism